A KEGG organism pathway
Organism: Campylobacter jejuni subsp. jejuni 00-2426 (Prokaryotes > Bacteria > Campylobacterota > Campylobacter)
Projected from a reference pathway through KEGG orthologs, so not all of it need apply to this organism.

Genes:
  N564_00027: recombinase RecJ [K07462; EC 3.1.-.-]
  N564_01039: single-stranded DNA-binding protein [K03111]
  N564_01227: recombinase RecR [K06187]
  N564_01668: recombinase RecA [K03553]
  ruvA (N564_00778): ATP-dependent DNA helicase RuvA [K03550]
  N564_01358: ATP-dependent DNA helicase RuvB [K03551; EC 5.6.2.4]
  N564_01725: Holliday junction resolvase [K01159; EC 3.1.21.10]
  N564_00446: ATP-dependent DNA helicase RecG [K03655; EC 5.6.2.4]
  N564_01473: recombinase RecB [K03582; EC 3.1.11.5]
  N564_00702: DNA polymerase III subunit alpha [K02337; EC 2.7.7.7]
  N564_00002: DNA polymerase III subunit beta [K02338; EC 2.7.7.7]
  N564_01121: DNA polymerase III subunit gamma/tau [K02343; EC 2.7.7.7]
  N564_00617: DNA polymerase III subunit delta [K02340; EC 2.7.7.7]
  N564_00572: DNA polymerase III subunit delta' [K02341; EC 2.7.7.7]
  N564_00434: DNA polymerase III subunit epsilon [K02342; EC 2.7.7.7]
  N564_00666: primosome assembly protein PriA [K04066; EC 5.6.2.4]

This pathway is Homologous recombination - Campylobacter jejuni subsp. jejuni 00-2426.
KEGG pathway cjej03440
Class: Genetic Information Processing > Replication and repair
